A KEGG organism pathway
Organism: Cronobacter sakazakii ATCC 29544 (Prokaryotes > Bacteria > Enterobacteria > Cronobacter)
The steps and any description are KEGG's general ones. This genome's genes are matched to them by orthology.

Reactions:
  L-Arginine <=> D-Arginine (R00567, EC 5.1.1.10). Catalysed by amino-acid racemase: CSK29544_01720.
  L-Alanine <=> D-Alanine (R00401, EC 5.1.1.1). Catalysed by alanine racemase: CSK29544_02773, CSK29544_01380.
  D-Alanine => D-Alanyl-D-alanine. ATP + 2 D-Alanine <=> ADP + Orthophosphate + D-Alanyl-D-alanine (R01150, EC 6.3.2.4). Catalysed by D-alanine-D-alanine ligase: CSK29544_04199, CSK29544_00178.
  L-Glutamine <=> D-Glutamine (R00579, EC 5.1.1.10). Catalysed by amino-acid racemase: CSK29544_01720.
  D-Glutamine => D-Glutamate. D-Glutamine + H2O <=> D-Glutamate + Ammonia (R01579, EC 3.5.1.2). Catalysed by glutaminase: CSK29544_03103.
  D-Glutamate => UDP-N-acetylmuramoyl-L-alanyl-D-glutamate. ATP + UDP-N-acetylmuramoyl-L-alanine + D-Glutamate <=> ADP + Orthophosphate + UDP-N-acetylmuramoyl-L-alanyl-D-glutamate (R02783, EC 6.3.2.9). Catalysed by UDP-N-acetylmuramoylalanine--D-glutamate ligase: CSK29544_00182.
  N-Acetyl-D-glutamate <=> N-Acetyl-L-glutamate (R13097, EC 5.1.1.25). Catalysed by L-Ala-D/L-Glu epimerase / N-acetyl-D-glutamate racemase: CSK29544_02916.
  L-Glutamate <=> D-Glutamate (R00260, EC 5.1.1.3). Catalysed by glutamate racemase: CSK29544_00749.
  L-Serine <=> D-Serine (R00589, EC 5.1.1.10). Catalysed by amino-acid racemase: CSK29544_01720.
  L-Ornithine <=> D-Ornithine (R00672, EC 5.1.1.10). Catalysed by amino-acid racemase: CSK29544_01720.
  D-Phenylalanine => Phenylpyruvate. D-Phenylalanine + H2O + Quinone <=> Phenylpyruvate + Ammonia + Hydroquinone (R01374, EC 1.4.5.1). Catalysed by D-amino-acid dehydrogenase: CSK29544_02772.
  L-Cysteine <=> D-Cysteine (R00903, EC 5.1.1.10). Catalysed by amino-acid racemase: CSK29544_01720.
  D-Cysteine => Pyruvate. D-Cysteine + H2O <=> Hydrogen sulfide + Ammonia + Pyruvate (R01874, EC 4.4.1.15). Catalysed by D-cysteine desulfhydrase: CSK29544_02621.
  LL-2,6-Diaminoheptanedioate <=> meso-2,6-Diaminoheptanedioate (R02735, EC 5.1.1.7). Catalysed by diaminopimelate epimerase: CSK29544_00711.
  meso-2,6-Diaminoheptanedioate => L-Lysine. meso-2,6-Diaminoheptanedioate <=> L-Lysine + CO2 (R00451, EC 4.1.1.20). Catalysed by diaminopimelate decarboxylase: CSK29544_01722.
  L-Lysine <=> D-Lysine (R00460, EC 5.1.1.10). Catalysed by amino-acid racemase: CSK29544_01720.

Name of this pathway: D-Amino acid metabolism - Cronobacter sakazakii ATCC 29544
KEGG pathway csj00470
Class: Metabolism > Metabolism of other amino acids
